One subsystem of 1460650.0 (lanl/friendlyNets), a genome-scale metabolic model of Bacillus sp. JCM 19056: 4 reactions and 10 genes.
The model file names no subsystems; reactions are grouped by the subsystem or pathway that their identifiers have in BiGG, VMH, KEGG or MetaCyc, so a group may be only a fragment of its pathway.

1. glycerol:NAD+ 2-oxidoreductase, EC 1.1.1.6
   NAD + Glycerol <=> Glycerone + NADH + H+  (cytosol)
   Genes: WP_014304447.1 or WP_167859846.1

2. ATP:glycerol 3-phosphotransferase, EC 2.7.1.30
   ATP + Glycerol => ADP + H+ + Glycerol-3-phosphate  (cytosol)
   Genes: WP_007610291.1

3. Glycerol:NAD+ oxidoreductase, EC 1.1.1.-, 1.1.1.1, 1.1.1.21
   NAD + Glycerol <=> NADH + H+ + D-Glyceraldehyde  (cytosol)
   Genes: WP_176283358.1 or WP_176283340.1 or WP_176283134.1

4. D-Glyceraldehyde:NAD+ oxidoreductase, EC 1.2.1.3
   H2O + NAD + D-Glyceraldehyde => NADH + 2 H+ + Glycerate  (cytosol)
   Genes: WP_077722702.1 or WP_004393206.1 or WP_176283185.1 or WP_176283370.1

Genes: WP_014304447.1, WP_167859846.1, WP_007610291.1, WP_176283358.1, WP_176283340.1, WP_176283134.1, WP_077722702.1, WP_004393206.1, WP_176283185.1, WP_176283370.1

Subsystem: Glycerolipid metabolism